# Metabolic pathways - Cloacibacillus porcorum (part 1 of 6)
KEGG pathway cpor01100
Organism: Cloacibacillus porcorum (Prokaryotes > Bacteria > Synergistota > Cloacibacillus)
Derived from the reference map by orthology, which does not show that the pathway is active here.
Class: Pathway map

## Fatty acid biosynthesis, elongation (module M00083, complete in this genome)
1) Acetyl-[acyl-carrier protein] + Malonyl-[acyl-carrier protein] <=> Acetoacetyl-[acp]. Acetyl-[acyl-carrier protein] + Malonyl-[acyl-carrier protein] <=> Acetoacetyl-[acp] + CO2 + Acyl-carrier protein (R04355, EC 2.3.1.179). Catalysed by 3-oxoacyl-[acyl-carrier-protein] synthase II: BED41_06195.
2) Acetoacetyl-[acp] <=> (3R)-3-Hydroxybutanoyl-[acyl-carrier protein]. (3R)-3-Hydroxybutanoyl-[acyl-carrier protein] + NADP+ <=> Acetoacetyl-[acp] + NADPH + H+ (R04533, EC 1.1.1.100). Catalysed by 3-oxoacyl-[acyl-carrier protein] reductase: BED41_06185.
3) (3R)-3-Hydroxybutanoyl-[acyl-carrier protein] <=> But-2-enoyl-[acyl-carrier protein]. (3R)-3-Hydroxybutanoyl-[acyl-carrier protein] <=> But-2-enoyl-[acyl-carrier protein] + H2O (R04428, EC 4.2.1.59). Catalysed by 3-hydroxyacyl-[acyl-carrier-protein] dehydratase: BED41_08240.
4) But-2-enoyl-[acyl-carrier protein] <=> Butyryl-[acp]. Butyryl-[acp] + NAD+ <=> But-2-enoyl-[acyl-carrier protein] + NADH + H+ (R04429, EC 1.3.1.9). Catalysed by enoyl-[acyl-carrier protein] reductase II: BED41_06175.
5) Butyryl-[acp] + Malonyl-[acyl-carrier protein] <=> 3-Oxohexanoyl-[acp]. Butyryl-[acp] + Malonyl-[acyl-carrier protein] <=> 3-Oxohexanoyl-[acp] + CO2 + Acyl-carrier protein (R04952, EC 2.3.1.179). Catalysed by 3-oxoacyl-[acyl-carrier-protein] synthase II: BED41_06195.
6) 3-Oxohexanoyl-[acp] <=> (3R)-3-Hydroxyhexanoyl-[acyl-carrier protein]. (3R)-3-Hydroxyhexanoyl-[acyl-carrier protein] + NADP+ <=> 3-Oxohexanoyl-[acp] + NADPH + H+ (R04953, EC 1.1.1.100). Catalysed by 3-oxoacyl-[acyl-carrier protein] reductase: BED41_06185.
7) (3R)-3-Hydroxyhexanoyl-[acyl-carrier protein] <=> trans-Hex-2-enoyl-[acp]. (3R)-3-Hydroxyhexanoyl-[acyl-carrier protein] <=> trans-Hex-2-enoyl-[acp] + H2O (R04954, EC 4.2.1.59). Catalysed by 3-hydroxyacyl-[acyl-carrier-protein] dehydratase: BED41_08240.
8) trans-Hex-2-enoyl-[acp] <=> Hexanoyl-[acp]. Hexanoyl-[acp] + NAD+ <=> trans-Hex-2-enoyl-[acp] + NADH + H+ (R04955, EC 1.3.1.9). Catalysed by enoyl-[acyl-carrier protein] reductase II: BED41_06175.
9) Hexanoyl-[acp] + Malonyl-[acyl-carrier protein] <=> 3-Oxooctanoyl-[acp]. Hexanoyl-[acp] + Malonyl-[acyl-carrier protein] <=> 3-Oxooctanoyl-[acp] + CO2 + Acyl-carrier protein (R04957, EC 2.3.1.179). Catalysed by 3-oxoacyl-[acyl-carrier-protein] synthase II: BED41_06195.
10) 3-Oxooctanoyl-[acp] <=> (3R)-3-Hydroxyoctanoyl-[acyl-carrier protein]. (3R)-3-Hydroxyoctanoyl-[acyl-carrier protein] + NADP+ <=> 3-Oxooctanoyl-[acp] + NADPH + H+ (R04536, EC 1.1.1.100). Catalysed by 3-oxoacyl-[acyl-carrier protein] reductase: BED41_06185.
11) (3R)-3-Hydroxyoctanoyl-[acyl-carrier protein] <=> trans-Oct-2-enoyl-[acp]. (3R)-3-Hydroxyoctanoyl-[acyl-carrier protein] <=> trans-Oct-2-enoyl-[acp] + H2O (R04537, EC 4.2.1.59). Catalysed by 3-hydroxyacyl-[acyl-carrier-protein] dehydratase: BED41_08240.
12) trans-Oct-2-enoyl-[acp] <=> Octanoyl-[acp]. Octanoyl-[acp] + NAD+ <=> trans-Oct-2-enoyl-[acp] + NADH + H+ (R04958, EC 1.3.1.9). Catalysed by enoyl-[acyl-carrier protein] reductase II: BED41_06175.
13) Octanoyl-[acp] + Malonyl-[acyl-carrier protein] <=> 3-Oxodecanoyl-[acp]. Octanoyl-[acp] + Malonyl-[acyl-carrier protein] <=> 3-Oxodecanoyl-[acp] + CO2 + Acyl-carrier protein (R04960, EC 2.3.1.179). Catalysed by 3-oxoacyl-[acyl-carrier-protein] synthase II: BED41_06195.
14) 3-Oxodecanoyl-[acp] <=> (3R)-3-Hydroxydecanoyl-[acyl-carrier protein]. (3R)-3-Hydroxydecanoyl-[acyl-carrier protein] + NADP+ <=> 3-Oxodecanoyl-[acp] + NADPH (R04534, EC 1.1.1.100). Catalysed by 3-oxoacyl-[acyl-carrier protein] reductase: BED41_06185.
15) (3R)-3-Hydroxydecanoyl-[acyl-carrier protein] <=> trans-Dec-2-enoyl-[acp]. (3R)-3-Hydroxydecanoyl-[acyl-carrier protein] <=> trans-Dec-2-enoyl-[acp] + H2O (R04535, EC 4.2.1.59). Catalysed by 3-hydroxyacyl-[acyl-carrier-protein] dehydratase: BED41_08240.
16) trans-Dec-2-enoyl-[acp] <=> Decanoyl-[acp]. Decanoyl-[acp] + NAD+ <=> trans-Dec-2-enoyl-[acp] + NADH + H+ (R04961, EC 1.3.1.9). Catalysed by enoyl-[acyl-carrier protein] reductase II: BED41_06175.
17) Decanoyl-[acp] + Malonyl-[acyl-carrier protein] <=> 3-Oxododecanoyl-[acp]. Decanoyl-[acp] + Malonyl-[acyl-carrier protein] <=> 3-Oxododecanoyl-[acp] + CO2 + Acyl-carrier protein (R04963, EC 2.3.1.179). Catalysed by 3-oxoacyl-[acyl-carrier-protein] synthase II: BED41_06195.
18) 3-Oxododecanoyl-[acp] <=> (3R)-3-Hydroxydodecanoyl-[acyl-carrier protein]. (3R)-3-Hydroxydodecanoyl-[acyl-carrier protein] + NADP+ <=> 3-Oxododecanoyl-[acp] + NADPH + H+ (R04964, EC 1.1.1.100). Catalysed by 3-oxoacyl-[acyl-carrier protein] reductase: BED41_06185.
19) (3R)-3-Hydroxydodecanoyl-[acyl-carrier protein] <=> trans-Dodec-2-enoyl-[acp]. (3R)-3-Hydroxydodecanoyl-[acyl-carrier protein] <=> trans-Dodec-2-enoyl-[acp] + H2O (R04965, EC 4.2.1.59). Catalysed by 3-hydroxyacyl-[acyl-carrier-protein] dehydratase: BED41_08240.
20) trans-Dodec-2-enoyl-[acp] <=> Dodecanoyl-[acyl-carrier protein]. Dodecanoyl-[acyl-carrier protein] + NAD+ <=> trans-Dodec-2-enoyl-[acp] + NADH + H+ (R04724, EC 1.3.1.9). Catalysed by enoyl-[acyl-carrier protein] reductase II: BED41_06175.
21) Dodecanoyl-[acyl-carrier protein] + Malonyl-[acyl-carrier protein] <=> 3-Oxotetradecanoyl-[acp]. Dodecanoyl-[acyl-carrier protein] + Malonyl-[acyl-carrier protein] <=> 3-Oxotetradecanoyl-[acp] + CO2 + Acyl-carrier protein (R04726, EC 2.3.1.179). Catalysed by 3-oxoacyl-[acyl-carrier-protein] synthase II: BED41_06195.
22) 3-Oxotetradecanoyl-[acp] <=> (3R)-3-Hydroxytetradecanoyl-[acyl-carrier protein]. (3R)-3-Hydroxytetradecanoyl-[acyl-carrier protein] + NADP+ <=> 3-Oxotetradecanoyl-[acp] + NADPH + H+ (R04566, EC 1.1.1.100). Catalysed by 3-oxoacyl-[acyl-carrier protein] reductase: BED41_06185.
23) (3R)-3-Hydroxytetradecanoyl-[acyl-carrier protein] <=> trans-Tetradec-2-enoyl-[acp]. (3R)-3-Hydroxytetradecanoyl-[acyl-carrier protein] <=> trans-Tetradec-2-enoyl-[acp] + H2O (R04568, EC 4.2.1.59). Catalysed by 3-hydroxyacyl-[acyl-carrier-protein] dehydratase: BED41_08240.
24) trans-Tetradec-2-enoyl-[acp] <=> Tetradecanoyl-[acp]. Tetradecanoyl-[acp] + NAD+ <=> trans-Tetradec-2-enoyl-[acp] + NADH + H+ (R04966, EC 1.3.1.9). Catalysed by enoyl-[acyl-carrier protein] reductase II: BED41_06175.
25) Tetradecanoyl-[acp] + Malonyl-[acyl-carrier protein] <=> 3-Oxohexadecanoyl-[acp]. Tetradecanoyl-[acp] + Malonyl-[acyl-carrier protein] <=> 3-Oxohexadecanoyl-[acp] + CO2 + Acyl-carrier protein (R04968, EC 2.3.1.179). Catalysed by 3-oxoacyl-[acyl-carrier-protein] synthase II: BED41_06195.
26) 3-Oxohexadecanoyl-[acp] <=> (3R)-3-Hydroxypalmitoyl-[acyl-carrier protein]. (3R)-3-Hydroxypalmitoyl-[acyl-carrier protein] + NADP+ <=> 3-Oxohexadecanoyl-[acp] + NADPH + H+ (R04543, EC 1.1.1.100). Catalysed by 3-oxoacyl-[acyl-carrier protein] reductase: BED41_06185.
27) (3R)-3-Hydroxypalmitoyl-[acyl-carrier protein] <=> trans-Hexadec-2-enoyl-[acp]. (3R)-3-Hydroxypalmitoyl-[acyl-carrier protein] <=> trans-Hexadec-2-enoyl-[acp] + H2O (R04544, EC 4.2.1.59). Catalysed by 3-hydroxyacyl-[acyl-carrier-protein] dehydratase: BED41_08240.
28) trans-Hexadec-2-enoyl-[acp] <=> Hexadecanoyl-[acp]. Hexadecanoyl-[acp] + NAD+ <=> trans-Hexadec-2-enoyl-[acp] + NADH + H+ (R04969, EC 1.3.1.9). Catalysed by enoyl-[acyl-carrier protein] reductase II: BED41_06175.

## Valine/isoleucine biosynthesis, pyruvate => valine / 2-oxobutanoate => isoleucine (module M00019, complete in this genome)
1) Pyruvate <=> (S)-2-Acetolactate. (S)-2-Acetolactate + CO2 <=> 2 Pyruvate (R00226, EC 2.2.1.6). Catalysed by acetolactate synthase I/II/III large subunit: BED41_00950, BED41_01055, BED41_01570, BED41_01795; acetolactate synthase I/III small subunit: BED41_01045.
2) (S)-2-Acetolactate <=> 3-Hydroxy-3-methyl-2-oxobutanoic acid (R05071, EC 1.1.1.86). Catalysed by ketol-acid reductoisomerase: BED41_01050.
3) 3-Hydroxy-3-methyl-2-oxobutanoic acid => (R)-2,3-Dihydroxy-3-methylbutanoate. (R)-2,3-Dihydroxy-3-methylbutanoate + NADP+ <=> 3-Hydroxy-3-methyl-2-oxobutanoic acid + NADPH + H+ (R04440, EC 1.1.1.86). Catalysed by ketol-acid reductoisomerase: BED41_01050.
- Alternative to steps 2-3: (S)-2-Acetolactate => (R)-2,3-Dihydroxy-3-methylbutanoate. (R)-2,3-Dihydroxy-3-methylbutanoate + NADP+ <=> (S)-2-Acetolactate + NADPH + H+ (R04439, EC 1.1.1.86). Catalysed by ketol-acid reductoisomerase: BED41_01050.
4) (R)-2,3-Dihydroxy-3-methylbutanoate <=> 3-Methyl-2-oxobutanoic acid. (R)-2,3-Dihydroxy-3-methylbutanoate <=> 3-Methyl-2-oxobutanoic acid + H2O (R04441, EC 4.2.1.9). Catalysed by dihydroxy-acid dehydratase: BED41_01060, BED41_03015, BED41_03265, BED41_03915, BED41_12180.
5) 3-Methyl-2-oxobutanoic acid <=> L-Valine. L-Valine + 2-Oxoglutarate <=> 3-Methyl-2-oxobutanoic acid + L-Glutamate (R01214, EC 2.6.1.42). Catalysed by branched-chain amino acid aminotransferase: BED41_03640, BED41_07885, BED41_11505.
6) New starting compound: 2-Oxobutanoate <=> (S)-2-Aceto-2-hydroxybutanoate. Pyruvate + 2-Oxobutanoate <=> (S)-2-Aceto-2-hydroxybutanoate + CO2 (R08648, EC 2.2.1.6). Catalysed by acetolactate synthase I/II/III large subunit: BED41_00950, BED41_01055, BED41_01570, BED41_01795; acetolactate synthase I/III small subunit: BED41_01045.
7) (S)-2-Aceto-2-hydroxybutanoate <=> (R)-3-Hydroxy-3-methyl-2-oxopentanoate (R05069, EC 1.1.1.86). Catalysed by ketol-acid reductoisomerase: BED41_01050.
8) (R)-3-Hydroxy-3-methyl-2-oxopentanoate => (R)-2,3-Dihydroxy-3-methylpentanoate. (R)-2,3-Dihydroxy-3-methylpentanoate + NADP+ <=> (R)-3-Hydroxy-3-methyl-2-oxopentanoate + NADPH + H+ (R05068, EC 1.1.1.86). Catalysed by ketol-acid reductoisomerase: BED41_01050.
9) (R)-2,3-Dihydroxy-3-methylpentanoate <=> (S)-3-Methyl-2-oxopentanoic acid. (R)-2,3-Dihydroxy-3-methylpentanoate <=> (S)-3-Methyl-2-oxopentanoic acid + H2O (R05070, EC 4.2.1.9). Catalysed by dihydroxy-acid dehydratase: BED41_01060, BED41_03015, BED41_03265, BED41_03915, BED41_12180.
10) (S)-3-Methyl-2-oxopentanoic acid <=> L-Isoleucine. L-Isoleucine + 2-Oxoglutarate <=> (S)-3-Methyl-2-oxopentanoic acid + L-Glutamate (R02199, EC 2.6.1.42). Catalysed by branched-chain amino acid aminotransferase: BED41_03640, BED41_07885, BED41_11505.

## Glycolysis (Embden-Meyerhof pathway), glucose => pyruvate (module M00001, complete in this genome)
1) alpha-D-Glucose <=> alpha-D-Glucose 6-phosphate. ATP + alpha-D-Glucose <=> ADP + alpha-D-Glucose 6-phosphate (R01786, EC 2.7.1.2). Catalysed by glucokinase: BED41_11630.
2) alpha-D-Glucose 6-phosphate <=> D-Fructose 6-phosphate (R13199, EC 5.3.1.9). Catalysed by glucose-6-phosphate isomerase: BED41_08805.
3) D-Fructose 6-phosphate <=> D-Fructose 1,6-bisphosphate. ATP + D-Fructose 6-phosphate <=> ADP + D-Fructose 1,6-bisphosphate (R00756, EC 2.7.1.11). Catalysed by 6-phosphofructokinase 1: BED41_06970.
4) D-Fructose 1,6-bisphosphate <=> Glycerone phosphate + D-Glyceraldehyde 3-phosphate (R01068, EC 4.1.2.13). Catalysed by fructose-bisphosphate aldolase, class II: BED41_12205.
5) Glycerone phosphate <=> D-Glyceraldehyde 3-phosphate. D-Glyceraldehyde 3-phosphate <=> Glycerone phosphate (R01015, EC 5.3.1.1). Catalysed by triosephosphate isomerase (TIM): BED41_07660.
6) D-Glyceraldehyde 3-phosphate <=> 3-Phospho-D-glyceroyl phosphate. D-Glyceraldehyde 3-phosphate + Orthophosphate + NAD+ <=> 3-Phospho-D-glyceroyl phosphate + NADH + H+ (R01061, EC 1.2.1.12). Catalysed by glyceraldehyde 3-phosphate dehydrogenase (phosphorylating): BED41_07650.
7) 3-Phospho-D-glyceroyl phosphate <=> 3-Phospho-D-glycerate. ATP + 3-Phospho-D-glycerate <=> ADP + 3-Phospho-D-glyceroyl phosphate (R01512, EC 2.7.2.3). Catalysed by phosphoglycerate kinase: BED41_07655.
8) 3-Phospho-D-glycerate <=> 2-Phospho-D-glycerate. 2-Phospho-D-glycerate <=> 3-Phospho-D-glycerate (R01518, EC 5.4.2.11). Catalysed by 2,3-bisphosphoglycerate-dependent phosphoglycerate mutase: gpmA (BED41_13715).
9) 2-Phospho-D-glycerate <=> Phosphoenolpyruvate. 2-Phospho-D-glycerate <=> Phosphoenolpyruvate + H2O (R00658, EC 4.2.1.11). Catalysed by enolase 1/2/3: BED41_05860.
10) Phosphoenolpyruvate <=> Pyruvate. ATP + Pyruvate <=> ADP + Phosphoenolpyruvate (R00200, EC 2.7.1.40). Catalysed by pyruvate kinase: BED41_06595.

## Gluconeogenesis, oxaloacetate => fructose-6P (module M00003, complete in this genome)
1) Oxaloacetate <=> Phosphoenolpyruvate. ATP + Oxaloacetate <=> ADP + Phosphoenolpyruvate + CO2 (R00341, EC 4.1.1.49). Catalysed by phosphoenolpyruvate carboxykinase (ATP): BED41_11395.
2) Phosphoenolpyruvate <=> 2-Phospho-D-glycerate. Reaction R00658 (BED41_05860), as in step 9 of module M00001.
3) 2-Phospho-D-glycerate <=> 3-Phospho-D-glycerate. Reaction R01518 (gpmA), as in step 8 of module M00001.
4) 3-Phospho-D-glycerate <=> 3-Phospho-D-glyceroyl phosphate. Reaction R01512 (BED41_07655), as in step 7 of module M00001.
5) 3-Phospho-D-glyceroyl phosphate <=> D-Glyceraldehyde 3-phosphate. Reaction R01061 (BED41_07650), as in step 6 of module M00001.
6) D-Glyceraldehyde 3-phosphate <=> Glycerone phosphate. Reaction R01015 (BED41_07660), as in step 5 of module M00001.
7) Glycerone phosphate + D-Glyceraldehyde 3-phosphate <=> D-Fructose 1,6-bisphosphate. Reaction R01068 (BED41_12205), as in step 4 of module M00001.
8) D-Fructose 1,6-bisphosphate <=> D-Fructose 6-phosphate. D-Fructose 1,6-bisphosphate + H2O <=> D-Fructose 6-phosphate + Orthophosphate (R00762, EC 3.1.3.11). Catalysed by fructose-1,6-bisphosphatase II: BED41_09510.

## UDP-MurNAc biosynthesis, Fru-6P => UDP-MurNAc (module M00995, complete in this genome)
1) D-Fructose 6-phosphate <=> D-Glucosamine 6-phosphate. L-Glutamine + D-Fructose 6-phosphate <=> L-Glutamate + D-Glucosamine 6-phosphate (R00768, EC 2.6.1.16). Catalysed by glutamine---fructose-6-phosphate transaminase (isomerizing): BED41_02370.
2) D-Glucosamine 6-phosphate <=> alpha-D-Glucosamine 1-phosphate. alpha-D-Glucosamine 1-phosphate <=> D-Glucosamine 6-phosphate (R02060, EC 5.4.2.10). Catalysed by phosphoglucosamine mutase: BED41_06615.
3) alpha-D-Glucosamine 1-phosphate <=> N-Acetyl-alpha-D-glucosamine 1-phosphate. Acetyl-CoA + alpha-D-Glucosamine 1-phosphate <=> CoA + N-Acetyl-alpha-D-glucosamine 1-phosphate (R05332, EC 2.3.1.157). Catalysed by bifunctional UDP-N-acetylglucosamine pyrophosphorylase / glucosamine-1-phosphate N-acetyltransferase: BED41_06690.
4) N-Acetyl-alpha-D-glucosamine 1-phosphate <=> UDP-N-acetyl-alpha-D-glucosamine. UTP + N-Acetyl-alpha-D-glucosamine 1-phosphate <=> Diphosphate + UDP-N-acetyl-alpha-D-glucosamine (R00416, EC 2.7.7.23). Catalysed by bifunctional UDP-N-acetylglucosamine pyrophosphorylase / glucosamine-1-phosphate N-acetyltransferase: BED41_06690.
5) UDP-N-acetyl-alpha-D-glucosamine <=> UDP-N-acetyl-3-(1-carboxyvinyl)-D-glucosamine. Phosphoenolpyruvate + UDP-N-acetyl-alpha-D-glucosamine <=> UDP-N-acetyl-3-(1-carboxyvinyl)-D-glucosamine + Orthophosphate (R00660, EC 2.5.1.7). Catalysed by UDP-N-acetylglucosamine 1-carboxyvinyltransferase: BED41_08005.
6) UDP-N-acetyl-3-(1-carboxyvinyl)-D-glucosamine <=> UDP-N-acetylmuramate. UDP-N-acetylmuramate + NAD+ <=> UDP-N-acetyl-3-(1-carboxyvinyl)-D-glucosamine + NADH + H+ (R03191, EC 1.3.1.98). Catalysed by UDP-N-acetylmuramate dehydrogenase: BED41_07555. Alternatively: UDP-N-acetylmuramate + NADP+ <=> UDP-N-acetyl-3-(1-carboxyvinyl)-D-glucosamine + NADPH + H+ (R03192, EC 1.3.1.98). Catalysed by UDP-N-acetylmuramate dehydrogenase: BED41_07555.

## Threonine biosynthesis, aspartate => homoserine => threonine (module M00018, complete in this genome)
1) L-Aspartate <=> 4-Phospho-L-aspartate. ATP + L-Aspartate <=> ADP + 4-Phospho-L-aspartate (R00480, EC 2.7.2.4). Catalysed by aspartate kinase: BED41_07035.
2) 4-Phospho-L-aspartate <=> L-Aspartate 4-semialdehyde. L-Aspartate 4-semialdehyde + Orthophosphate + NADP+ <=> 4-Phospho-L-aspartate + NADPH + H+ (R02291, EC 1.2.1.11). Catalysed by aspartate-semialdehyde dehydrogenase: BED41_07040.
3) L-Aspartate 4-semialdehyde <=> L-Homoserine. L-Homoserine + NAD+ <=> L-Aspartate 4-semialdehyde + NADH + H+ (R01773, EC 1.1.1.3). Catalysed by homoserine dehydrogenase: BED41_00710, BED41_00780, BED41_11900. Alternatively: L-Homoserine + NADP+ <=> L-Aspartate 4-semialdehyde + NADPH + H+ (R01775, EC 1.1.1.3). Catalysed by homoserine dehydrogenase: BED41_00710, BED41_00780, BED41_11900.
4) L-Homoserine <=> O-Phospho-L-homoserine. ATP + L-Homoserine <=> ADP + O-Phospho-L-homoserine (R01771, EC 2.7.1.39). Catalysed by homoserine kinase: BED41_07030.
5) O-Phospho-L-homoserine <=> L-Threonine. O-Phospho-L-homoserine + H2O <=> L-Threonine + Orthophosphate (R01466, EC 4.2.3.1). Catalysed by threonine synthase: BED41_07025, BED41_09160.

## Lysine biosynthesis, mediated by LysW, 2-aminoadipate => lysine (module M00031, complete in this genome)
1) L-2-Aminoadipate <=> LysW-gamma-L-alpha-aminoadipate. L-2-Aminoadipate + alpha-Aminoadipate carrier protein LysW + ATP <=> LysW-gamma-L-alpha-aminoadipate + ADP + Orthophosphate (R09775, EC 6.3.2.43). Catalysed by [lysine-biosynthesis-protein LysW]---L-2-aminoadipate ligase: BED41_13050.
2) LysW-gamma-L-alpha-aminoadipate <=> LysW-gamma-L-alpha-aminoadipyl 6-phosphate. LysW-gamma-L-alpha-aminoadipate + ATP <=> LysW-gamma-L-alpha-aminoadipyl 6-phosphate + ADP (R09776, EC 2.7.2.17). Catalysed by [amino group carrier protein]-L-2-aminoadipate/L-glutamate 6-kinase: BED41_13060.
3) LysW-gamma-L-alpha-aminoadipyl 6-phosphate <=> LysW-gamma-L-alpha-aminoadipate 6-semialdehyde. LysW-gamma-L-alpha-aminoadipyl 6-phosphate + NADPH + H+ <=> LysW-gamma-L-alpha-aminoadipate 6-semialdehyde + NADP+ + Orthophosphate (R09777, EC 1.2.1.103). Catalysed by [amino group carrier protein]-6-phospho-L-2-aminoadipate/5-phospho-L-glutamate reductase: BED41_13055.
4) LysW-gamma-L-alpha-aminoadipate 6-semialdehyde <=> LysW-gamma-L-lysine. LysW-gamma-L-alpha-aminoadipate 6-semialdehyde + L-Glutamate <=> LysW-gamma-L-lysine + 2-Oxoglutarate (R09778, EC 2.6.1.118). Catalysed by [amino-group carrier protein]-gamma-(L-lysyl/L-ornithyl)-L-glutamate aminotransferase: BED41_13065.
5) LysW-gamma-L-lysine <=> L-Lysine. LysW-gamma-L-lysine + H2O <=> L-Lysine + alpha-Aminoadipate carrier protein LysW (R09779, EC 3.5.1.130). Catalysed by [amino group carrier protein]-lysine/ornithine hydrolase: BED41_13070.

## Histidine degradation, histidine => N-formiminoglutamate => glutamate (module M00045, complete in this genome)
1) L-Histidine <=> Urocanate. L-Histidine <=> Urocanate + Ammonia (R01168, EC 4.3.1.3). Catalysed by histidine ammonia-lyase: BED41_01930, BED41_03740, BED41_07865, BED41_09195, BED41_09200, BED41_09245, BED41_09270, BED41_09275, BED41_15480, BED41_15700.
2) Urocanate <=> 4-Imidazolone-5-propanoate. 4-Imidazolone-5-propanoate <=> Urocanate + H2O (R02914, EC 4.2.1.49). Catalysed by urocanate hydratase: BED41_03770, BED41_07860, BED41_08685.
3) 4-Imidazolone-5-propanoate <=> N-Formimino-L-glutamate. 4-Imidazolone-5-propanoate + H2O <=> N-Formimino-L-glutamate (R02288, EC 3.5.2.7). Catalysed by imidazolonepropionase: BED41_03775, BED41_07875.
4) N-Formimino-L-glutamate <=> N-Formyl-L-glutamate. Reaction R02286. No gene is listed for this step.
5) N-Formyl-L-glutamate <=> L-Glutamate. Reaction R00525. No gene is listed for this step.
- Alternative to steps 4-5: N-Formimino-L-glutamate <=> L-Glutamate. N-Formimino-L-glutamate + H2O <=> L-Glutamate + Formamide (R02285, EC 3.5.3.8). Catalysed by formiminoglutamase: BED41_07200. Alternatively: 5-Formiminotetrahydrofolate + L-Glutamate <=> Tetrahydrofolate + N-Formimino-L-glutamate (R02287, EC 2.1.2.5). Catalysed by glutamate formiminotransferase / 5-formyltetrahydrofolate cyclo-ligase: BED41_03785, BED41_07870.

## Coenzyme A biosynthesis, pantothenate => CoA (module M00120, complete in this genome)
1) Pantothenate <=> D-4'-Phosphopantothenate. ATP + Pantothenate <=> ADP + D-4'-Phosphopantothenate (R03018, EC 2.7.1.33). Catalysed by type III pantothenate kinase: BED41_06825.
2) D-4'-Phosphopantothenate <=> (R)-4'-Phosphopantothenoyl-L-cysteine. CTP + D-4'-Phosphopantothenate + L-Cysteine <=> CMP + Diphosphate + (R)-4'-Phosphopantothenoyl-L-cysteine (R04231, EC 6.3.2.5). Catalysed by phosphopantothenoylcysteine decarboxylase / phosphopantothenate---cysteine ligase: BED41_10675.
3) (R)-4'-Phosphopantothenoyl-L-cysteine <=> Pantetheine 4'-phosphate. (R)-4'-Phosphopantothenoyl-L-cysteine <=> Pantetheine 4'-phosphate + CO2 (R03269, EC 4.1.1.36). Catalysed by phosphopantothenoylcysteine decarboxylase / phosphopantothenate---cysteine ligase: BED41_10675.
4) Pantetheine 4'-phosphate <=> Dephospho-CoA. ATP + Pantetheine 4'-phosphate <=> Diphosphate + Dephospho-CoA (R03035, EC 2.7.7.3). Catalysed by pantetheine-phosphate adenylyltransferase: BED41_06135.
5) Dephospho-CoA <=> CoA. ATP + Dephospho-CoA <=> ADP + CoA (R00130, EC 2.7.1.24). Catalysed by dephospho-CoA kinase: BED41_10880.

## Polyamine biosynthesis, arginine => agmatine => putrescine => spermidine (module M00133, complete in this genome)
1) L-Arginine <=> Agmatine. L-Arginine <=> Agmatine + CO2 (R00566, EC 4.1.1.19). Catalysed by arginine decarboxylase: BED41_04780.
2) Agmatine <=> Putrescine. Agmatine + H2O <=> Putrescine + Urea (R01157, EC 3.5.3.11). Catalysed by agmatinase: BED41_04770.
3) New starting compound: S-Adenosyl-L-methionine <=> S-Adenosylmethioninamine. S-Adenosyl-L-methionine + H+ <=> S-Adenosylmethioninamine + CO2 (R00178, EC 4.1.1.50). Catalysed by S-adenosylmethionine decarboxylase: BED41_04785.
4) S-Adenosylmethioninamine + Putrescine <=> Spermidine. S-Adenosylmethioninamine + Putrescine <=> 5'-Methylthioadenosine + Spermidine (R01920, EC 2.5.1.16). Catalysed by spermidine synthase: BED41_04775.

## CMP-KDO biosynthesis, ribulose-5P => CMP-KDO (module M00063, complete in this genome)
1) D-Ribulose 5-phosphate <=> D-Arabinose 5-phosphate. D-Arabinose 5-phosphate <=> D-Ribulose 5-phosphate (R01530, EC 5.3.1.13). Catalysed by arabinose-5-phosphate isomerase: BED41_13265.
2) D-Arabinose 5-phosphate <=> 3-Deoxy-D-manno-octulosonate 8-phosphate. 3-Deoxy-D-manno-octulosonate 8-phosphate + Orthophosphate <=> Phosphoenolpyruvate + D-Arabinose 5-phosphate + H2O (R03254, EC 2.5.1.55). Catalysed by 2-dehydro-3-deoxyphosphooctonate aldolase (KDO 8-P synthase): BED41_13260.
3) 3-Deoxy-D-manno-octulosonate 8-phosphate <=> 3-Deoxy-D-manno-octulosonate. 3-Deoxy-D-manno-octulosonate 8-phosphate + H2O <=> 3-Deoxy-D-manno-octulosonate + Orthophosphate (R03350, EC 3.1.3.45). Catalysed by 3-deoxy-D-manno-octulosonate 8-phosphate phosphatase (KDO 8-P phosphatase): BED41_08230.
4) 3-Deoxy-D-manno-octulosonate <=> CMP-3-deoxy-D-manno-octulosonate. CTP + 3-Deoxy-D-manno-octulosonate <=> Diphosphate + CMP-3-deoxy-D-manno-octulosonate (R03351, EC 2.7.7.38). Catalysed by 3-deoxy-manno-octulosonate cytidylyltransferase (CMP-KDO synthetase): BED41_03555, BED41_13280.

## Glycogen biosynthesis, glucose-1P => glycogen/starch (module M00854, complete in this genome)
1) D-Glucose 1-phosphate <=> UDP-glucose. UTP + D-Glucose 1-phosphate <=> Diphosphate + UDP-glucose (R00289, EC 2.7.7.9). Catalysed by UTP--glucose-1-phosphate uridylyltransferase: BED41_06620.
2) UDP-glucose <=> Amylose. Reaction R00292. No gene is listed for this step.
3) From the substrate of step 1: D-Glucose 1-phosphate <=> ADP-glucose. ATP + D-Glucose 1-phosphate <=> Diphosphate + ADP-glucose (R00948, EC 2.7.7.27). Catalysed by glucose-1-phosphate adenylyltransferase: BED41_04535.
4) ADP-glucose <=> Amylose. ADP-glucose + Amylose <=> ADP + Amylose (R02421, EC 2.4.1.21). Catalysed by starch synthase: BED41_04540.
5) Amylose <=> Starch (R02110, EC 2.4.1.18). Catalysed by 1,4-alpha-glucan branching enzyme: BED41_04225.

## Thiamine salvage pathway, HMP/HET => TMP (module M00899, complete in this genome)
1) 5-(2-Hydroxyethyl)-4-methylthiazole <=> 4-Methyl-5-(2-phosphooxyethyl)thiazole. ATP + 5-(2-Hydroxyethyl)-4-methylthiazole <=> ADP + 4-Methyl-5-(2-phosphooxyethyl)thiazole (R04448, EC 2.7.1.50). Catalysed by hydroxyethylthiazole kinase: BED41_10855.
2) New starting compound: 4-Amino-5-hydroxymethyl-2-methylpyrimidine <=> 4-Amino-2-methyl-5-(phosphooxymethyl)pyrimidine. ATP + 4-Amino-5-hydroxymethyl-2-methylpyrimidine <=> ADP + 4-Amino-2-methyl-5-(phosphooxymethyl)pyrimidine (R03471, EC 2.7.1.49). Catalysed by hydroxymethylpyrimidine/phosphomethylpyrimidine kinase: BED41_10850.
3) 4-Amino-2-methyl-5-(phosphooxymethyl)pyrimidine <=> 4-Amino-5-hydroxymethyl-2-methylpyrimidine diphosphate. ATP + 4-Amino-2-methyl-5-(phosphooxymethyl)pyrimidine <=> ADP + 4-Amino-5-hydroxymethyl-2-methylpyrimidine diphosphate (R04509, EC 2.7.4.7). Catalysed by hydroxymethylpyrimidine/phosphomethylpyrimidine kinase: BED41_10850.
4) 4-Amino-5-hydroxymethyl-2-methylpyrimidine diphosphate + 4-Methyl-5-(2-phosphooxyethyl)thiazole <=> Thiamin monophosphate. 4-Amino-5-hydroxymethyl-2-methylpyrimidine diphosphate + 4-Methyl-5-(2-phosphooxyethyl)thiazole <=> Diphosphate + Thiamin monophosphate (R03223, EC 2.5.1.3). Catalysed by thiamine-phosphate pyrophosphorylase: BED41_10860.

## Phosphatidylethanolamine (PE) biosynthesis, PA => PS => PE (module M00093, complete in this genome)
1) Phosphatidate <=> CDP-diacylglycerol. CTP + Phosphatidate <=> Diphosphate + CDP-diacylglycerol (R01799, EC 2.7.7.41). Catalysed by phosphatidate cytidylyltransferase: BED41_07985.
2) CDP-diacylglycerol <=> Phosphatidylserine. CDP-diacylglycerol + L-Serine <=> CMP + Phosphatidylserine (R01800, EC 2.7.8.8). Catalysed by CDP-diacylglycerol---serine O-phosphatidyltransferase: BED41_05315.
3) Phosphatidylserine <=> Phosphatidylethanolamine. Phosphatidylserine <=> Phosphatidylethanolamine + CO2 (R02055, EC 4.1.1.65). Catalysed by phosphatidylserine decarboxylase: BED41_05310.

## Arginine biosynthesis, ornithine => arginine (module M00844, complete in this genome)
1) Carbamoyl phosphate + L-Ornithine <=> L-Citrulline. Carbamoyl phosphate + L-Ornithine <=> Orthophosphate + L-Citrulline (R01398, EC 2.1.3.3). Catalysed by ornithine carbamoyltransferase: BED41_07960.
2) L-Citrulline + L-Aspartate <=> N-(L-Arginino)succinate. ATP + L-Citrulline + L-Aspartate <=> AMP + Diphosphate + N-(L-Arginino)succinate (R01954, EC 6.3.4.5). Catalysed by argininosuccinate synthase: BED41_10825.
3) N-(L-Arginino)succinate <=> L-Arginine + Fumarate. N-(L-Arginino)succinate <=> Fumarate + L-Arginine (R01086, EC 4.3.2.1). Catalysed by argininosuccinate lyase: BED41_14490.

## Cysteine biosynthesis, serine => cysteine (module M00021, complete in this genome)
1) L-Serine <=> O-Acetyl-L-serine. L-Serine + Acetyl-CoA <=> O-Acetyl-L-serine + CoA (R00586, EC 2.3.1.30). Catalysed by serine O-acetyltransferase: BED41_15155.
2) O-Acetyl-L-serine + Hydrogen sulfide <=> L-Cysteine. O-Acetyl-L-serine + Hydrogen sulfide <=> L-Cysteine + Acetate (R00897, EC 2.5.1.47). Catalysed by cysteine synthase: BED41_07230.

## Phosphate acetyltransferase-acetate kinase pathway, acetyl-CoA => acetate (module M00579, complete in this genome)
1) Acetyl-CoA <=> Acetyl phosphate. Acetyl-CoA + Orthophosphate <=> CoA + Acetyl phosphate (R00230, EC 2.3.1.8). Catalysed by putative phosphotransacetylase: BED41_04165, BED41_08975.
2) Acetyl phosphate <=> Acetate. ATP + Acetate <=> ADP + Acetyl phosphate (R00315, EC 2.7.2.1). Catalysed by acetate kinase: BED41_06145.

## Cobalamin biosynthesis, anaerobic, uroporphyrinogen III => sirohydrochlorin => cobyrinate a,c-diamide (module M00924, partly present)
1) Uroporphyrinogen III <=> Precorrin 2. 2 S-Adenosyl-L-methionine + Uroporphyrinogen III <=> 2 S-Adenosyl-L-homocysteine + Precorrin 2 (R03194, EC 2.1.1.107). Catalysed by uroporphyrinogen III methyltransferase / synthase: BED41_15430.
2) Precorrin 2 <=> Sirohydrochlorin. Reaction R03947. No gene is listed for this step.
3) Sirohydrochlorin <=> Cobalt-sirohydrochlorin. Sirohydrochlorin + Cobalt ion <=> Cobalt-sirohydrochlorin + 2 H+ (R05807, EC 4.99.1.3). Catalysed by sirohydrochlorin cobaltochelatase: BED41_15355.
4) Cobalt-sirohydrochlorin <=> Cobalt-factor III. Cobalt-sirohydrochlorin + S-Adenosyl-L-methionine <=> Cobalt-factor III + S-Adenosyl-L-homocysteine (R05808, EC 2.1.1.151). Catalysed by precorrin-2/cobalt-factor-2 C20-methyltransferase: BED41_15375.
5) Cobalt-factor III <=> Cobalt-precorrin 4. S-Adenosyl-L-methionine + Cobalt-factor III + Reduced acceptor <=> S-Adenosyl-L-homocysteine + Cobalt-precorrin 4 + Acceptor (R11580, EC 2.1.1.272). Catalysed by precorrin-3B C17-methyltransferase / cobalt-factor III methyltransferase: BED41_15415.
6) Cobalt-precorrin 4 <=> Cobalt-precorrin 5A. Cobalt-precorrin 4 + S-Adenosyl-L-methionine <=> Cobalt-precorrin 5A + S-Adenosyl-L-homocysteine (R05810, EC 2.1.1.271). Catalysed by precorrin-4/cobalt-precorrin-4 C11-methyltransferase: BED41_15400.
7) Cobalt-precorrin 5A <=> Cobalt-precorrin 5B. Cobalt-precorrin 5A + H2O <=> Cobalt-precorrin 5B + Acetaldehyde (R07772, EC 3.7.1.12). Catalysed by cobalt-precorrin 5A hydrolase: BED41_15405.
8) Cobalt-precorrin 5B <=> Cobalt-precorrin 6. Cobalt-precorrin 5B + S-Adenosyl-L-methionine <=> Cobalt-precorrin 6 + S-Adenosyl-L-homocysteine (R07773, EC 2.1.1.195). Catalysed by cobalt-precorrin-5B (C1)-methyltransferase: BED41_15390.
9) Cobalt-precorrin 6 <=> Cobalt-dihydro-precorrin 6. Cobalt-precorrin 6 + NADH + H+ <=> Cobalt-dihydro-precorrin 6 + NAD+ (R05812, EC 1.3.1.106). Catalysed by precorrin-6A/cobalt-precorrin-6A reductase: BED41_15420.
10) Cobalt-dihydro-precorrin 6 <=> Cobalt-precorrin 7. Cobalt-dihydro-precorrin 6 + S-Adenosyl-L-methionine <=> Cobalt-precorrin 7 + S-Adenosyl-L-homocysteine + CO2 (R07774, EC 2.1.1.196). Catalysed by precorrin-6B C5,15-methyltransferase / cobalt-precorrin-6B C5,C15-methyltransferase: BED41_15395.
11) Cobalt-precorrin 7 <=> Cobalt-precorrin 8. Cobalt-precorrin 7 + S-Adenosyl-L-methionine <=> Cobalt-precorrin 8 + S-Adenosyl-L-homocysteine (R07775, EC 2.1.1.289). Catalysed by precorrin-6B C5,15-methyltransferase / cobalt-precorrin-6B C5,C15-methyltransferase: BED41_15395.
12) Cobalt-precorrin 8 <=> Cobyrinate (R05814, EC 5.4.99.60). Catalysed by precorrin-8X/cobalt-precorrin-8 methylmutase: cbiC (BED41_15385).
13) Cobyrinate <=> Cob(II)yrinate a,c diamide. Cobyrinate + 2 L-Glutamine + 2 ATP + 2 H2O <=> Cob(II)yrinate a,c diamide + 2 L-Glutamate + 2 ADP + 2 Orthophosphate (R05815, EC 6.3.5.11). Catalysed by cobyrinic acid a,c-diamide synthase: BED41_15455.
